Heavy Metal Tolerance in an organism or community that the file does not name
Subsystem of microbacterium_CSC_031_model annotated_curated (pnnl-predictive-phenomics/concerto), a genome-scale metabolic model of an organism or community that the file does not name. It holds 5 reactions.
The model file names no subsystems; reactions are grouped by the subsystem or pathway that their identifiers have in BiGG, VMH, KEGG or MetaCyc, so a group may be only a fragment of its pathway.

reaction | equation | compartment | EC | gene rule | PMID
R_CD2t5: Cadmium  Cd2  transport out via proton antiport  cytosolexternal | Cadmium [C_c] + H+ [periplasm] => Cadmium [C_e] + H+ [cytosol] | several | - | - | -
R_CD2t6: Cadmium  Cd2  transport out via proton antiport  periplasmexternal | Cadmium [C_p] + H+ [periplasm] => Cadmium [C_e] + H+ [cytosol] | several | - | - | -
R_CU2t4pp: Copper  Cu2  transport out via proton antiport  periplasm | Copper [C_c] + H+ [periplasm] + Potassium [C_p] => Copper [C_p] + H+ [cytosol] + Potassium [C_c] | several | - | - | -
R_ZN2t5: Zinc  Zn2  transport out via proton antiport  cytosolexternal | H+ [periplasm] + Zinc [C_c] => H+ [cytosol] + Zinc [C_e] | several | - | - | -
R_ZN2t6: Zinc  Zn2  transport out via proton antiport  periplasmexternal | H+ [periplasm] + Zinc [C_p] => H+ [cytosol] + Zinc [C_e] | several | - | - | -